Metabolic pathways - Fusobacterium animalis 4_8 (part 2 of 2)
KEGG pathway fus01100
Organism: Fusobacterium animalis 4_8 (Prokaryotes > Bacteria > Fusobacteriota > Fusobacterium)
Derived from the reference map by orthology, which does not show that the pathway is active here.
Only part of this genome's gene assignments is listed here.

[Further reactions]
  Anthraniloyl-CoA <=> 2-Methylquinolin-4-ol. Anthraniloyl-CoA + 2 Malonyl-CoA <=> 2-Methylquinolin-4-ol + 3 CO2 + 3 CoA (R12049, EC 2.3.1.-). Catalysed by acyl carrier protein: HMPREF0409_01305.
  D-4'-Phosphopantothenate <=> (R)-4'-Phosphopantothenoyl-L-cysteine. CTP + D-4'-Phosphopantothenate + L-Cysteine <=> CMP + Diphosphate + (R)-4'-Phosphopantothenoyl-L-cysteine (R04231, EC 6.3.2.5). Catalysed by phosphopantothenoylcysteine decarboxylase / phosphopantothenate---cysteine ligase: HMPREF0409_00868.
  (R)-4'-Phosphopantothenoyl-L-cysteine <=> Pantetheine 4'-phosphate. (R)-4'-Phosphopantothenoyl-L-cysteine <=> Pantetheine 4'-phosphate + CO2 (R03269, EC 4.1.1.36). Catalysed by phosphopantothenoylcysteine decarboxylase / phosphopantothenate---cysteine ligase: HMPREF0409_00868.
  Formate + Tetrahydrofolate <=> 10-Formyltetrahydrofolate. Tetrahydrofolate + Formate + ATP <=> ADP + Orthophosphate + 10-Formyltetrahydrofolate (R00943, EC 6.3.4.3). Catalysed by formate--tetrahydrofolate ligase: HMPREF0409_02000.
  Inosine <=> Hypoxanthine. Inosine + Orthophosphate <=> Hypoxanthine + alpha-D-Ribose 1-phosphate (R01863, EC 2.4.2.1). Catalysed by purine-nucleoside phosphorylase: HMPREF0409_01225.
  2-trans,6-trans-Farnesal <=> Farnesoic acid. 2-trans,6-trans-Farnesal + NAD+ + H2O <=> Farnesoic acid + NADH + H+ (R08146, EC 1.2.1.3). Catalysed by aldehyde dehydrogenase (NAD+): HMPREF0409_00162.
  N-Formimino-L-glutamate <=> L-Glutamate. N-Formimino-L-glutamate + H2O <=> L-Glutamate + Formamide (R02285, EC 3.5.3.8). Catalysed by formiminoglutamase: HMPREF0409_00483.
  N-Formimino-L-glutamate <=> L-Glutamate. 5-Formiminotetrahydrofolate + L-Glutamate <=> Tetrahydrofolate + N-Formimino-L-glutamate (R02287, EC 2.1.2.5). Catalysed by glutamate formiminotransferase / 5-formyltetrahydrofolate cyclo-ligase: HMPREF0409_00839.
  D-Glucose 1-phosphate <=> ADP-glucose. ATP + D-Glucose 1-phosphate <=> Diphosphate + ADP-glucose (R00948, EC 2.7.7.27). Catalysed by glucose-1-phosphate adenylyltransferase: HMPREF0409_00570.
  Starch <=> Maltodextrin. Starch + n H2O <=> (n+1) Maltodextrin (R11261, EC 3.2.1.68). Catalysed by isoamylase: HMPREF0409_02237.
  S-Adenosyl-L-homocysteine <=> S-Ribosyl-L-homocysteine. S-Adenosyl-L-homocysteine + H2O <=> S-Ribosyl-L-homocysteine + Adenine (R00194, EC 3.2.2.9). Catalysed by adenosylhomocysteine nucleosidase: HMPREF0409_00742.
  dUTP <=> dUMP. dUTP + H2O <=> dUMP + Diphosphate (R02100, EC 3.6.1.23). Catalysed by dUTP diphosphatase: HMPREF0409_00752.
  D-Fructose 6-phosphate <=> D-Glucosamine 6-phosphate. L-Glutamine + D-Fructose 6-phosphate <=> L-Glutamate + D-Glucosamine 6-phosphate (R00768, EC 2.6.1.16). Catalysed by glutamine---fructose-6-phosphate transaminase (isomerizing): HMPREF0409_00159.
  Sedoheptulose 7-phosphate <=> D-glycero-beta-D-manno-Heptose 7-phosphate (R05645, EC 5.3.1.28). Catalysed by D-sedoheptulose 7-phosphate isomerase: HMPREF0409_02359.
  D-glycero-beta-D-manno-Heptose 7-phosphate <=> D-glycero-beta-D-manno-Heptose 1,7-bisphosphate. ATP + D-glycero-beta-D-manno-Heptose 7-phosphate <=> ADP + D-glycero-beta-D-manno-Heptose 1,7-bisphosphate (R05646, EC 2.7.1.167). Catalysed by D-glycero-beta-D-manno-heptose-7-phosphate kinase: HMPREF0409_02075.
  3-Aminopropanal <=> beta-Alanine. 3-Aminopropanal + NAD+ + H2O <=> beta-Alanine + NADH + H+ (R00904, EC 1.2.1.3). Catalysed by aldehyde dehydrogenase (NAD+): HMPREF0409_00162.
  IMP <=> N6-(1,2-Dicarboxyethyl)-AMP. GTP + IMP + L-Aspartate <=> GDP + Orthophosphate + N6-(1,2-Dicarboxyethyl)-AMP (R01135, EC 6.3.4.4). Catalysed by adenylosuccinate synthase: HMPREF0409_01435.
  Xanthosine 5'-phosphate <=> GMP. ATP + Xanthosine 5'-phosphate + Ammonia <=> AMP + Diphosphate + GMP (R01230, EC 6.3.5.2). Catalysed by GMP synthase (glutamine-hydrolysing): HMPREF0409_00108.
  Xanthosine 5'-phosphate <=> GMP. ATP + Xanthosine 5'-phosphate + L-Glutamine + H2O <=> AMP + Diphosphate + GMP + L-Glutamate (R01231, EC 6.3.5.2). Catalysed by GMP synthase (glutamine-hydrolysing): HMPREF0409_00108.
  L-Arginine <=> Agmatine. L-Arginine <=> Agmatine + CO2 (R00566, EC 4.1.1.19). Catalysed by arginine decarboxylase: HMPREF0409_02360.
  N4-Acetylaminobutanal <=> 4-Acetamidobutanoate. N4-Acetylaminobutanal + NAD+ + H2O <=> 4-Acetamidobutanoate + NADH + H+ (R05050, EC 1.2.1.3). Catalysed by aldehyde dehydrogenase (NAD+): HMPREF0409_00162.
  D-Ribulose 5-phosphate <=> D-Arabinose 5-phosphate. D-Arabinose 5-phosphate <=> D-Ribulose 5-phosphate (R01530, EC 5.3.1.13). Catalysed by arabinose-5-phosphate isomerase: HMPREF0409_00610.
  2,5-Dioxopentanoate <=> 2-Oxoglutarate. 2,5-Dioxopentanoate + NADP+ + H2O <=> 2-Oxoglutarate + NADPH + H+ (R00264, EC 1.2.1.3). Catalysed by aldehyde dehydrogenase (NAD+): HMPREF0409_00162.
  Sedoheptulose 7-phosphate <=> D-glycero-alpha-D-manno-Heptose 7-phosphate (R09769, EC 5.3.1.28). Catalysed by D-sedoheptulose 7-phosphate isomerase: HMPREF0409_02359.
  Starch <=> D-Glucose 1-phosphate. Starch + Orthophosphate <=> Amylose + D-Glucose 1-phosphate (R02111, EC 2.4.1.1). Catalysed by glycogen phosphorylase: HMPREF0409_00567; 4-alpha-glucanotransferase: HMPREF0409_00566.
  (2E)-Octadecenoyl-[acp] <=> Octadecanoyl-[acyl-carrier protein]. (2E)-Octadecenoyl-[acp] + NADH + H+ <=> Octadecanoyl-[acyl-carrier protein] + NAD+ (R07765, EC 1.3.1.9). Catalysed by enoyl-[acyl-carrier protein] reductase II: HMPREF0409_01283.
  Butanoyl-CoA <=> Acetoacetyl-CoA. Butanoyl-CoA + Acetoacetate <=> Butanoic acid + Acetoacetyl-CoA (R01365, EC 2.8.3.9). Catalysed by acetate CoA/acetoacetate CoA-transferase beta subunit: HMPREF0409_01384.
  Acetoacetyl-CoA <=> Acetoacetate. Acetoacetyl-CoA + Acetate <=> Acetoacetate + Acetyl-CoA (R01359, EC 2.8.3.8). Catalysed by acetate CoA/acetoacetate CoA-transferase beta subunit: HMPREF0409_01384.
  Propanoyl-CoA <=> Propanoyl phosphate. Propanoyl-CoA + Orthophosphate <=> Propanoyl phosphate + CoA (R00921, EC 2.3.1.8). Catalysed by phosphate acetyltransferase: HMPREF0409_00445; putative phosphotransacetylase: HMPREF0409_01355.
  L-Glutamate <=> L-Glutamine. L-Glutamine + H2O <=> L-Glutamate + Ammonia (R00256, EC 3.5.1.2). Catalysed by glutaminase: HMPREF0409_00095.
  L-Glutamate <=> D-Glutamate (R00260, EC 5.1.1.3). Catalysed by glutamate racemase: HMPREF0409_01553.
  Acetaldehyde <=> Acetate. Acetaldehyde + NAD+ + H2O <=> Acetate + NADH + H+ (R00710, EC 1.2.1.3). Catalysed by aldehyde dehydrogenase (NAD+): HMPREF0409_00162.
  Pyruvate <=> Acetyl-CoA. Acetyl-CoA + Formate <=> CoA + Pyruvate (R00212, EC 2.3.1.54). Catalysed by formate C-acetyltransferase: HMPREF0409_00123.
  Pyruvate <=> L-Cysteine. L-Cysteine + H2O <=> Hydrogen sulfide + Pyruvate + Ammonia (R00782, EC 4.4.1.13). Catalysed by cysteine-S-conjugate beta-lyase: HMPREF0409_00507.
  L-Cystine <=> Thiocysteine. L-Cystine + H2O <=> Pyruvate + Ammonia + Thiocysteine (R02408, EC 4.4.1.13). Catalysed by cysteine-S-conjugate beta-lyase: HMPREF0409_00507.
  Oxaloacetate <=> Pyruvate. Oxaloacetate + 2 Sodium cation <=> Pyruvate + CO2 + 2 Sodium cation (R12212, EC 7.2.4.2). Catalysed by oxaloacetate decarboxylase (Na+ extruding) subunit alpha: HMPREF0409_00018; carboxybiotin decarboxylase: HMPREF0409_01249.
  D-Glutamate <=> D-Glutamine. D-Glutamine + H2O <=> D-Glutamate + Ammonia (R01579, EC 3.5.1.2). Catalysed by glutaminase: HMPREF0409_00095.
  4-Hydroxybutanoic acid <=> 4-Hydroxybutyryl-CoA. 4-Hydroxybutanoic acid + Acetyl-CoA <=> 4-Hydroxybutyryl-CoA + Acetate (R05336, EC 2.8.3.-). Catalysed by 4-hydroxybutyrate CoA-transferase: HMPREF0409_00513.
  (S)-Methylmalonate semialdehyde <=> Methylmalonate. (S)-Methylmalonate semialdehyde + NAD+ + H2O <=> Methylmalonate + NADH + H+ (R03869, EC 1.2.1.3). Catalysed by aldehyde dehydrogenase (NAD+): HMPREF0409_00162.
  GTP <=> Guanosine 3'-diphosphate 5'-triphosphate. ATP + GTP <=> AMP + Guanosine 3'-diphosphate 5'-triphosphate (R00429, EC 2.7.6.5). Catalysed by GTP diphosphokinase / guanosine-3',5'-bis(diphosphate) 3'-diphosphatase: HMPREF0409_01619.
  Guanosine 3',5'-bis(diphosphate) <=> GDP. Guanosine 3',5'-bis(diphosphate) + H2O <=> GDP + Diphosphate (R00336, EC 3.1.7.2). Catalysed by GTP diphosphokinase / guanosine-3',5'-bis(diphosphate) 3'-diphosphatase: HMPREF0409_01619.
  Guanine <=> GMP. GMP + Diphosphate <=> Guanine + 5-Phospho-alpha-D-ribose 1-diphosphate (R01229, EC 2.4.2.8). Catalysed by hypoxanthine phosphoribosyltransferase: HMPREF0409_01196.
  Xanthine <=> Xanthosine 5'-phosphate. Xanthosine 5'-phosphate + Diphosphate <=> Xanthine + 5-Phospho-alpha-D-ribose 1-diphosphate (R02142, EC 2.4.2.8). Catalysed by hypoxanthine phosphoribosyltransferase: HMPREF0409_01196.
  Xanthosine <=> Xanthine. Xanthosine + Orthophosphate <=> Xanthine + alpha-D-Ribose 1-phosphate (R02297, EC 2.4.2.1). Catalysed by purine-nucleoside phosphorylase: HMPREF0409_01225.
  Deoxyguanosine <=> Guanine. Deoxyguanosine + Orthophosphate <=> Guanine + 2-Deoxy-D-ribose 1-phosphate (R01969, EC 2.4.2.1). Catalysed by purine-nucleoside phosphorylase: HMPREF0409_01225.
  Tetrahydrofolate <=> Folinic acid. Folinic acid + L-Glutamate <=> Tetrahydrofolate + N-Formyl-L-glutamate (R03189, EC 2.1.2.5). Catalysed by glutamate formiminotransferase / 5-formyltetrahydrofolate cyclo-ligase: HMPREF0409_00839.
  Folinic acid <=> 5,10-Methenyltetrahydrofolate. ATP + Folinic acid + H+ <=> ADP + Orthophosphate + 5,10-Methenyltetrahydrofolate (R02301, EC 6.3.3.2). Catalysed by glutamate formiminotransferase / 5-formyltetrahydrofolate cyclo-ligase: HMPREF0409_00839.
  Adenosine <=> Adenine. Adenosine + Orthophosphate <=> Adenine + alpha-D-Ribose 1-phosphate (R01561, EC 2.4.2.1). Catalysed by purine-nucleoside phosphorylase: HMPREF0409_01225.
  Deoxyadenosine <=> Adenine. Deoxyadenosine + Orthophosphate <=> Adenine + 2-Deoxy-D-ribose 1-phosphate (R02557, EC 2.4.2.1). Catalysed by purine-nucleoside phosphorylase: HMPREF0409_01225.
  Hypoxanthine <=> Deoxyinosine. Deoxyinosine + Orthophosphate <=> Hypoxanthine + 2-Deoxy-D-ribose 1-phosphate (R02748, EC 2.4.2.1). Catalysed by purine-nucleoside phosphorylase: HMPREF0409_01225.
  IMP <=> Hypoxanthine. IMP + Diphosphate <=> Hypoxanthine + 5-Phospho-alpha-D-ribose 1-diphosphate (R01132, EC 2.4.2.8). Catalysed by hypoxanthine phosphoribosyltransferase: HMPREF0409_01196.
  2-Oxobutanoate <=> Propanoyl-CoA. 2-Oxobutanoate + CoA <=> Propanoyl-CoA + Formate (R06987, EC 2.3.1.54). Catalysed by formate C-acetyltransferase: HMPREF0409_00123.
  D-Fructose 1-phosphate <=> Glycerone phosphate. D-Fructose 1-phosphate <=> Glycerone phosphate + D-Glyceraldehyde (R02568, EC 4.1.2.13). Catalysed by fructose-bisphosphate aldolase, class I: HMPREF0409_01181.
  alpha-D-Glucose <=> beta-D-Glucose (R01602, EC 5.1.3.3). Catalysed by aldose 1-epimerase: HMPREF0409_01499.
  L-Lysine <=> (3S)-3,6-Diaminohexanoate (R00461, EC 5.4.3.2). Catalysed by lysine 2,3-aminomutase: HMPREF0409_01394.
  (3S,5S)-3,5-Diaminohexanoate <=> (S)-5-Amino-3-oxohexanoic acid. (3S,5S)-3,5-Diaminohexanoate + H2O + NAD+ <=> (S)-5-Amino-3-oxohexanoic acid + Ammonia + NADH + H+ (R03349, EC 1.4.1.11). Catalysed by L-erythro-3,5-diaminohexanoate dehydrogenase: HMPREF0409_01395.
  Glutaconyl-1-CoA <=> Crotonoyl-CoA. Glutaconyl-1-CoA <=> Crotonoyl-CoA + CO2 (R03028, EC 1.3.8.6, 7.2.4.5). Catalysed by carboxybiotin decarboxylase: HMPREF0409_01249.
  UMP <=> Uracil. UMP + Diphosphate <=> Uracil + 5-Phospho-alpha-D-ribose 1-diphosphate (R00966, EC 2.4.2.9). Catalysed by uracil phosphoribosyltransferase: HMPREF0409_02375.
  2-Polyprenyl-6-methoxy-1,4-benzoquinone <=> 2-Polyprenyl-3-methyl-6-methoxy-1,4-benzoquinone. 2-Polyprenyl-6-methoxy-1,4-benzoquinone + S-Adenosyl-L-methionine <=> 2-Polyprenyl-3-methyl-6-methoxy-1,4-benzoquinone + S-Adenosyl-L-homocysteine (R08774). Catalysed by demethylmenaquinone methyltransferase / 2-methoxy-6-polyprenyl-1,4-benzoquinol methylase: HMPREF0409_01707.
  D-Glucuronolactone <=> D-Glucarate. D-Glucuronolactone + NAD+ + 2 H2O <=> D-Glucarate + NADH + H+ (R02957, EC 1.2.1.3). Catalysed by aldehyde dehydrogenase (NAD+): HMPREF0409_00162.
  Indole-3-acetaldehyde <=> Indole-3-acetate. Indole-3-acetaldehyde + NAD+ + H2O <=> Indole-3-acetate + NADH + H+ (R02678, EC 1.2.1.3). Catalysed by aldehyde dehydrogenase (NAD+): HMPREF0409_00162.
  Nicotinate D-ribonucleoside <=> Nicotinate. Nicotinate D-ribonucleoside + Orthophosphate <=> Nicotinate + alpha-D-Ribose 1-phosphate + H+ (R02295, EC 2.4.2.1). Catalysed by purine-nucleoside phosphorylase: HMPREF0409_01225.
  L-Alanine <=> D-Alanine (R00401, EC 5.1.1.1). Catalysed by alanine racemase: HMPREF0409_01576.
  Indole <=> L-Tryptophan. L-Tryptophan + H2O <=> Indole + Pyruvate + Ammonia (R00673, EC 4.1.99.1). Catalysed by tryptophanase: HMPREF0409_01795.
  Maltose <=> D-Glucose. Amylose + n D-Glucose <=> n Maltose (R05196, EC 2.4.1.25). Catalysed by 4-alpha-glucanotransferase: HMPREF0409_00566.
  Propanoate <=> Propanoyl phosphate. ATP + Propanoate <=> ADP + Propanoyl phosphate (R01353, EC 2.7.2.1). Catalysed by acetate kinase: HMPREF0409_00444.
  D-Tagatose 6-phosphate <=> D-Tagatose 1,6-bisphosphate. D-Tagatose 6-phosphate + ATP <=> D-Tagatose 1,6-bisphosphate + ADP (R03236, EC 2.7.1.11). Catalysed by 6-phosphofructokinase 1: HMPREF0409_01572.
  D-Tagatose 6-phosphate <=> D-Tagatose 1,6-bisphosphate. CTP + D-Tagatose 6-phosphate <=> CDP + D-Tagatose 1,6-bisphosphate (R03237, EC 2.7.1.11). Catalysed by 6-phosphofructokinase 1: HMPREF0409_01572.
  D-Tagatose 6-phosphate <=> D-Tagatose 1,6-bisphosphate. UTP + D-Tagatose 6-phosphate <=> UDP + D-Tagatose 1,6-bisphosphate (R03238, EC 2.7.1.11). Catalysed by 6-phosphofructokinase 1: HMPREF0409_01572.
  D-Tagatose 6-phosphate <=> D-Tagatose 1,6-bisphosphate. ITP + D-Tagatose 6-phosphate <=> IDP + D-Tagatose 1,6-bisphosphate (R03239, EC 2.7.1.11). Catalysed by 6-phosphofructokinase 1: HMPREF0409_01572.
  Glycerone <=> Glycerone phosphate. Phosphoenolpyruvate + Glycerone <=> Pyruvate + Glycerone phosphate (R01012, EC 2.7.1.121). Catalysed by phosphoenolpyruvate---glycerone phosphotransferase subunit DhaM: HMPREF0409_01365.
  4-Aminobutyraldehyde <=> 4-Aminobutanoate. 4-Aminobutyraldehyde + NADP+ + H2O <=> 4-Aminobutanoate + NADPH + H+ (R01986, EC 1.2.1.3). Catalysed by aldehyde dehydrogenase (NAD+): HMPREF0409_00162.
  4-Aminobutyraldehyde <=> 4-Aminobutanoate. 4-Aminobutyraldehyde + NAD+ + H2O <=> 4-Aminobutanoate + NADH + H+ (R02549, EC 1.2.1.3). Catalysed by aldehyde dehydrogenase (NAD+): HMPREF0409_00162.
  3'-Phosphoadenylyl sulfate <=> Adenylyl sulfate. 3'-Phosphoadenylyl sulfate + H2O <=> Adenylyl sulfate + Orthophosphate (R00508, EC 3.1.3.7). Catalysed by bifunctional oligoribonuclease and PAP phosphatase NrnA: HMPREF0409_00738.
  sn-Glycerol 3-phosphate <=> Glycerol. ATP + Glycerol <=> ADP + sn-Glycerol 3-phosphate (R00847, EC 2.7.1.30). Catalysed by glycerol kinase: HMPREF0409_01362.
  Ethanolamine <=> Acetaldehyde. Ethanolamine <=> Acetaldehyde + Ammonia (R00749, EC 4.3.1.7). Catalysed by ethanolamine ammonia-lyase large subunit: HMPREF0409_01873.
  Phosphatidylglycerophosphate <=> Phosphatidylglycerol. Phosphatidylglycerophosphate + H2O <=> Phosphatidylglycerol + Orthophosphate (R02029, EC 3.1.3.27). Catalysed by phosphatidylglycerophosphatase A: HMPREF0409_01531.
  Cys-Gly <=> Glycine + L-Cysteine. Cys-Gly + H2O <=> L-Cysteine + Glycine (R00899, EC 3.4.11.1, 3.4.13.-). Catalysed by leucyl aminopeptidase: HMPREF0409_01431; dipeptidase D: HMPREF0409_00979, HMPREF0409_02090.
  R-S-Cysteinylglycine <=> S-Substituted L-cysteine. R-S-Cysteinylglycine + H2O <=> S-Substituted L-cysteine + Glycine (R04951, EC 3.4.11.1, 3.4.13.-). Catalysed by leucyl aminopeptidase: HMPREF0409_01431; dipeptidase D: HMPREF0409_00979, HMPREF0409_02090.
  Peptide <=> L-Proline. Peptide + H2O <=> L-Proline + Peptide (R00135, EC 3.4.11.5). Catalysed by proline iminopeptidase: HMPREF0409_00829.
  L-Asparagine <=> L-Aspartate. ATP + L-Aspartate + Ammonia <=> AMP + Diphosphate + L-Asparagine (R00483, EC 6.3.1.1). Catalysed by aspartate--ammonia ligase: HMPREF0409_00807.
  Butanoic acid <=> Butanoyl-CoA. Butanoyl-CoA + Acetate <=> Butanoic acid + Acetyl-CoA (R01179, EC 2.8.3.8). Catalysed by acetate CoA/acetoacetate CoA-transferase beta subunit: HMPREF0409_01384.
  Imidazole-4-acetaldehyde <=> Imidazole-4-acetate. Imidazole-4-acetaldehyde + NAD+ + H2O <=> Imidazole-4-acetate + NADH + H+ (R04065, EC 1.2.1.3). Catalysed by aldehyde dehydrogenase (NAD+): HMPREF0409_00162.
  Nicotinamide-beta-riboside <=> Nicotinamide. Nicotinamide-beta-riboside + Orthophosphate <=> Nicotinamide + alpha-D-Ribose 1-phosphate (R02294, EC 2.4.2.1). Catalysed by purine-nucleoside phosphorylase: HMPREF0409_01225.
  Propane-1,2-diol <=> Propanal. Propane-1,2-diol <=> Propanal + H2O (R02376, EC 4.2.1.28). Catalysed by propanediol dehydratase medium subunit: HMPREF0409_01349.
  Deoxyuridine <=> Uracil. Deoxyuridine + Orthophosphate <=> Uracil + 2-Deoxy-D-ribose 1-phosphate (R02484, EC 2.4.2.1). Catalysed by purine-nucleoside phosphorylase: HMPREF0409_01225.
  4-Trimethylammoniobutanal <=> 4-Trimethylammoniobutanoate. 4-Trimethylammoniobutanal + NAD+ + H2O <=> 4-Trimethylammoniobutanoate + NADH + H+ (R03283, EC 1.2.1.3). Catalysed by aldehyde dehydrogenase (NAD+): HMPREF0409_00162.
  2-Carboxy-2,5-dihydro-5-oxofuran-2-acetate <=> 2-Oxo-2,3-dihydrofuran-5-acetate. 2-Carboxy-2,5-dihydro-5-oxofuran-2-acetate <=> 2-Oxo-2,3-dihydrofuran-5-acetate + CO2 (R03470, EC 4.1.1.44). Catalysed by 4-carboxymuconolactone decarboxylase: HMPREF0409_01599.
  D-Allose 6-phosphate <=> D-Allulose 6-phosphate (R09030, EC 5.3.1.6). Catalysed by ribose 5-phosphate isomerase B: HMPREF0409_01401.
  Glutaminyl-tRNA <=> L-Glutamyl-tRNA(Gln). Glutaminyl-tRNA + L-Glutamate + Orthophosphate + ADP <=> L-Glutamyl-tRNA(Gln) + L-Glutamine + ATP + H2O (R03905, EC 6.3.5.7). Catalysed by aspartyl-tRNA(Asn)/glutamyl-tRNA(Gln) amidotransferase subunit A: HMPREF0409_00827; aspartyl-tRNA(Asn)/glutamyl-tRNA(Gln) amidotransferase subunit C: HMPREF0409_00826.
  5-Hydroxyindoleacetaldehyde <=> 5-Hydroxyindoleacetate. 5-Hydroxyindoleacetaldehyde + NAD+ + H2O <=> 5-Hydroxyindoleacetate + H+ + NADH (R04903, EC 1.2.1.3). Catalysed by aldehyde dehydrogenase (NAD+): HMPREF0409_00162.
  L-Selenocystathionine <=> Selenohomocysteine. L-Selenocystathionine + H2O <=> Selenohomocysteine + Ammonia + Pyruvate (R04941, EC 4.4.1.13). Catalysed by cysteine-S-conjugate beta-lyase: HMPREF0409_00507.
  Selenohomocysteine <=> L-Selenomethionine. Selenohomocysteine + 5-Methyltetrahydropteroyltri-L-glutamate <=> L-Selenomethionine + Tetrahydropteroyltri-L-glutamate (R09365, EC 2.1.1.13). Catalysed by 5-methyltetrahydrofolate--homocysteine methyltransferase: HMPREF0409_01295.
  trans-3-Chloroacrylic acid <=> trans-3-Chloroallyl aldehyde. trans-3-Chloroallyl aldehyde + H2O <=> trans-3-Chloroacrylic acid + 2 H+ (R05237, EC 1.2.1.3). Catalysed by aldehyde dehydrogenase (NAD+): HMPREF0409_00162.
  cis-3-Chloroacrylic acid <=> cis-3-Chloroallyl aldehyde. cis-3-Chloroallyl aldehyde + H2O <=> cis-3-Chloroacrylic acid + 2 H+ (R05238, EC 1.2.1.3). Catalysed by aldehyde dehydrogenase (NAD+): HMPREF0409_00162.
  Chloroacetic acid <=> Chloroacetaldehyde. Chloroacetaldehyde + NAD+ + H2O <=> Chloroacetic acid + NADH + H+ (R05286, EC 1.2.1.3). Catalysed by aldehyde dehydrogenase (NAD+): HMPREF0409_00162.

[Other genes on the map]
  HMPREF0409_01849: hypothetical protein [K02107]
  HMPREF0409_01134: ATP synthase subunit B [K02109]
  HMPREF0409_01842: V-type ATP synthase beta chain [K02118]
  HMPREF0409_01846: V-type ATP synthase subunit E [K02121]
  HMPREF0409_00911: penicillin-binding protein 2 [K05515; EC 3.4.16.4]
  HMPREF0409_01896: hypothetical protein [K07258; EC 3.4.16.4]

[Modules complete in this genome]
  CMP-KDO biosynthesis, ribulose-5P => CMP-KDO (M00063)
  Histidine degradation, histidine => N-formiminoglutamate => glutamate (M00045)
  Coenzyme A biosynthesis, pantothenate => CoA (M00120)
  Cobalamin biosynthesis, cobyrinate a,c-diamide => cobalamin (M00122)
  Biotin biosynthesis, pimeloyl-ACP/CoA => biotin (M00123)
  Galactose degradation, Leloir pathway, galactose => alpha-D-glucose-1P (M00632)
  UDP-Gal biosynthesis, Gal => UDP-Gal (M00554)
  F-type ATPase, prokaryotes and chloroplasts (M00157)
  V/A-type ATPase, prokaryotes (M00159)
  Phosphate acetyltransferase-acetate kinase pathway, acetyl-CoA => acetate (M00579)
  Fatty acid biosynthesis, elongation (M00083)
  Pyruvate oxidation, pyruvate => acetyl-CoA (M00307)
  Glycogen biosynthesis, glucose-1P => glycogen/starch (M00854)
  UDP-GlcNAc biosynthesis, prokaryotes, Fru-6P => UDP-GlcNAc (M00909)
  UDP-MurNAc biosynthesis, Fru-6P => UDP-MurNAc (M00995)

[Related pathways]
  Glycolysis / Gluconeogenesis; Citrate cycle (TCA cycle); Pentose phosphate pathway; Pentose and glucuronate interconversions; Fructose and mannose metabolism; Galactose metabolism; Fatty acid biosynthesis; Fatty acid degradation; Ubiquinone and other terpenoid-quinone biosynthesis; Oxidative phosphorylation; Arginine biosynthesis; Purine metabolism; Pyrimidine metabolism; Alanine, aspartate and glutamate metabolism; Glycine, serine and threonine metabolism; Cysteine and methionine metabolism; Valine, leucine and isoleucine degradation; Lysine biosynthesis; Lysine degradation; Arginine and proline metabolism; Histidine metabolism; Tyrosine metabolism; Phenylalanine metabolism; Benzoate degradation; Tryptophan metabolism; Phenylalanine, tyrosine and tryptophan biosynthesis; Novobiocin biosynthesis; beta-Alanine metabolism; Taurine and hypotaurine metabolism; Selenocompound metabolism; Cyanoamino acid metabolism; D-Amino acid metabolism; Glutathione metabolism; Starch and sucrose metabolism; Amino sugar and nucleotide sugar metabolism; Streptomycin biosynthesis; Polyketide sugar unit biosynthesis; Lipopolysaccharide biosynthesis; O-Antigen nucleotide sugar biosynthesis; Peptidoglycan biosynthesis; Teichoic acid biosynthesis; Glycerolipid metabolism; Glycerophospholipid metabolism; Pyruvate metabolism; Chloroalkane and chloroalkene degradation; Glyoxylate and dicarboxylate metabolism; Propanoate metabolism; Butanoate metabolism; One carbon pool by folate; Methane metabolism; Carbon fixation by Calvin cycle; Other carbon fixation pathways; Thiamine metabolism; Riboflavin metabolism; Nicotinate and nicotinamide metabolism; Pantothenate and CoA biosynthesis; Biotin metabolism; Folate biosynthesis; Porphyrin metabolism; Terpenoid backbone biosynthesis; Nitrogen metabolism; Sulfur metabolism
